One subsystem of Generated from BioCyc Pathway/Genome Database (SystemsBioinformatics/pub-data), a genome-scale metabolic model of Pseudomonas putida KT2440: 3 reactions and 4 genes.

1. Protocatechuate:oxygen 3,4-oxidoreductase (decyclizing), EC 1.13.11.3
   protocatechuate + oxygen => 3-carboxy-cis,cis-muconate + 2 H+  (CCO-CYTOSOL)
   Genes: (PP_4655) or (PP_4656)
   Note: BIOCYC: PROTOCATECHUATE-34-DIOXYGENASE-RXN

2. 5.5.1.2-RXN
   3-carboxy-cis,cis-muconate + H+ => (2-carboxy-2,5-dihydro-5-oxofuran-2-yl)-acetate  (CCO-CYTOSOL)
   Genes: PP_1379
   Note: BIOCYC: 5.5.1.2-RXN

3. 4-CARBOXYMUCONOLACTONE-DECARBOXYLASE-RXN, EC 4.1.1.44
   (2-carboxy-2,5-dihydro-5-oxofuran-2-yl)-acetate + H+ => (4,5-dihydro-5-oxofuran-2-yl)-acetate + CO2  (CCO-CYTOSOL)
   Genes: PP_1381
   Note: BIOCYC: 4-CARBOXYMUCONOLACTONE-DECARBOXYLASE-RXN

Genes: PP_1381, PP_1379, PP_4655, PP_4656

Subsystem: PROTOCATECHUATE-ORTHO-CLEAVAGE-PWY, PWY-5431